AGORA2 Streptococcus agalactiae str Gottschalk 13227: Inositol phosphate metabolism
Organism: Streptococcus agalactiae str Gottschalk 13227
6 reactions and 5 genes.

- ATP + myo-inositol 1,3,4,6-tetrakisphosphate(8-) -> ADP + H+ + myo-inositol 1,3,4,5,6-pentakisphosphate(10-) in the cytosol. ATP:1D-Myo-Inositol-1, 3, 4, 6-Tetrakisphosphate 5-Phosphotransferase (EC 2.7.1.140), encoded by SAG0210_RS115740 or WP_000604244.1. Rhea 12720; KEGG R03478.
- H2O + myo-inositol hexakisphosphate(12-) <-> myo-inositol 1,3,4,5,6-pentakisphosphate(10-) + phosphate in the cytosol. myo-Inositol-hexakisphosphate 6-phosphohydrolase, encoded by SAG0210_RS120725.
- H2O + 1D-myo-inositol 1-phosphate(2-) -> myo-inositol + phosphate in the cytosol. Myo-Inositol 1-Phosphatase (EC 3.1.3.25), encoded by SAG0210_RS119300. Rhea 27673; KEGG R01185; MetaNetX MNXR101570.
- H2O + 1D-myo-inositol 3-phosphate(2-) -> myo-inositol + phosphate in the cytosol. Myo-Inositol 3-Phosphatase (EC 3.1.3.25), encoded by SAG0210_RS119300. Rhea 30742; KEGG R01187; MetaNetX MNXR101574.
- H2O + 1D-myo-inositol 4-phosphate(2-) -> myo-inositol + phosphate in the cytosol. Myo-Inositol 4-Phosphatase (EC 3.1.3.25), encoded by SAG0210_RS119300. Rhea 30738; KEGG R01186; MetaNetX MNXR101579.
- ATP + 1-phosphatidyl-1D-myo-inositol 4-phosphate(3-) <-> ADP + H+ + phosphatidylinositol 4,5-bisphosphate in the cytosol. ATP:1-phosphatidyl-1D-myo-inositol-4-phosphate 5-phosphotransferase, encoded by QOR44_RS03075 [WP_001127193.1].